Fatty acid biosynthesis in Salmonella enterica subsp enterica serovar Enteritidis str 648901 39 2
Subsystem of AGORA2 Salmonella enterica subsp enterica serovar Enteritidis str 648901 39 2, a genome-scale metabolic model of Salmonella enterica subsp enterica serovar Enteritidis str 648901 39 2, version 2.01. It holds 3 reactions and 2 genes.

reaction | equation | compartment | EC | gene rule | PMID
HOPC4OR: 3-Hydroxy-OPC4-CoA :NAD+ Oxidoreductase | 3-Hydroxy-OPC4-CoA + Nicotinamide adenine dinucleotide <=> 3-Oxo-OPC4-CoA + proton + Nicotinamide adenine dinucleotide - reduced | cytosol | - | SEEE1616_RS44060 or SEEE1616_RS33930 | -
HOPC6OR: 3-Hydroxy-OPC6-CoA:NAD+ Oxidoreductase | 3-Hydroxy-OPC6-CoA + Nicotinamide adenine dinucleotide <=> 3-Oxo-OPC6-CoA + proton + Nicotinamide adenine dinucleotide - reduced | cytosol | - | SEEE1616_RS33930 or SEEE1616_RS44060 | -
HOPC8OR: 3-Hydroxy-OPC8-CoA:NAD+ Oxidoreductase | 3-Hydroxy-OPC8-CoA + Nicotinamide adenine dinucleotide <=> 3-Oxo-OPC8-CoA + proton + Nicotinamide adenine dinucleotide - reduced | cytosol | - | SEEE1616_RS44060 or SEEE1616_RS33930 | -

Genes: SEEE1616_RS44060, SEEE1616_RS33930